Chlorocyclohexane and chlorobenzene degradation in Xanthomonas citri subsp. citri Aw12879
Subsystem of Path2Models BMID000000142287, a genome-scale metabolic model of Xanthomonas citri subsp. citri Aw12879. It holds 11 reactions and 3 genes.
The model assigns no subsystems; reactions are grouped by the KEGG pathway of their KEGG reaction, so a group may be only a fragment of its pathway. Arrows are two-way because the pipeline did not curate directions.

- H2O + trans-dienelactone <-> H(+) + maleylacetate in the intracellular. 4-carboxymethylenebut-2-en-4-olide lactonohydrolase (EC 3.1.1.45), encoded by XCAW_01437.
- H2O + 4-carboxylatomethylenebut-2-en-4-olide <-> H(+) + maleylacetate in the intracellular. 4-Carboxymethylenebut-2-en-4-olide lactonohydrolase (EC 3.1.1.45), encoded by XCAW_01437.
- H2O + (3R,6R)-1,3,4,6-tetrachlorocyclohexa-1,4-diene <-> H(+) + 2,4,5-trichlorocyclohexa-2,5-dien-1-ol + Cl(-) in the intracellular. 1,3,4,6-tetrachloro-1,4-cyclohexadiene chlorohydrolase (EC 3.8.1.5), encoded by XCAW_00633.
- H2O + 2,4,5-trichlorocyclohexa-2,5-dien-1-ol <-> H(+) + Cl(-) + 2,5-dichloro-2,5-cyclohexadiene-1,4-diol in the intracellular. R05370 (EC 3.8.1.5), encoded by XCAW_00633.
- H2O + beta-hexachlorocyclohexane <-> H(+) + Cl(-) + beta-2,3,4,5,6-Pentachlorocyclohexanol in the intracellular. beta-hexachlorocyclohexane halidohydrolase (EC 3.8.1.5), encoded by XCAW_00633.
- H2O + beta-2,3,4,5,6-Pentachlorocyclohexanol <-> H(+) + Cl(-) + beta-2,3,5,6-Tetrachloro-1,4-cyclohexanediol in the intracellular. beta-2,3,4,5,6-Pentachlorocyclohexanol halidohydrolase (EC 3.8.1.5), encoded by XCAW_00633.
- H2O + 2,5-dichloro-trans-dienelactone <-> H(+) + 2,5-dichloro-4-oxohex-2-enedioate(2-) in the intracellular. 4-carboxymethylenebut-2-en-4-olide lactonohydrolase (EC 3.1.1.45), encoded by XCAW_01437.
- H(+) + NADH(2-) + benzene + dioxygen <-> cis-1,2-dihydrobenzene-1,2-diol + NAD(+) in the intracellular. benzene,NADH:oxygene 1,2-oxidoreductase (EC 1.14.12.3), encoded by XCAW_03218.
- H2O + cis-2-chloro-4-carboxylatomethylenebut-2-en-1,4-olide <-> H(+) + 2-chloromaleylacetate in the intracellular. R05511 (EC 3.1.1.45), encoded by XCAW_01437.
- H2O + protoanemonin <-> H(+) + cis-Acetylacrylate in the intracellular. Protoanemonin lactonohydrolase (EC 3.1.1.45), encoded by XCAW_01437.
- H2O + 2,3,5-Trichlorodienelactone <-> H(+) + 2,3,5-trichloromaleylacetic acid in the intracellular. 2,3,5-trichlorodienelactone lactonohydrolase (EC 3.1.1.45), encoded by XCAW_01437.